# Carbapenem biosynthesis - Xylella fastidiosa Temecula1
KEGG pathway xft00332
Organism: Xylella fastidiosa Temecula1 (Prokaryotes > Bacteria > other Gammaproteobacteria > Xylella)
Genes are placed on KEGG's reference pathway by orthology. The organism may not use every step.
Class: Metabolism > Biosynthesis of other secondary metabolites

Reactions
  L-Glutamate => L-Glutamyl 5-phosphate. ATP + L-Glutamate <=> ADP + L-Glutamyl 5-phosphate (R00239, EC 2.7.2.11). Catalysed by glutamate 5-kinase: proB (PD_0296).
  L-Glutamyl 5-phosphate => L-Glutamate 5-semialdehyde. L-Glutamate 5-semialdehyde + Orthophosphate + NADP+ <=> L-Glutamyl 5-phosphate + NADPH + H+ (R03313, EC 1.2.1.41). Catalysed by glutamate-5-semialdehyde dehydrogenase: proA (PD_0297).
